One subsystem of LPL_RA8 (Devlin-Moyer/macaw), a genome-scale metabolic model of Lactiplantibacillus plantarum WCFS1: 6 reactions and 11 genes.

1. 5-amino-6-(5-phospho-D-ribitylamino)uracil phosphatase, EC 3.1.3.104
   5-amino-6-(5-phospho-D-ribitylamino)uracil + H2O → 5-amino-6-(D-ribitylamino)uracil + phosphate  (system)
   Genes: lp_0395 or lp_0805 or lp_1876 or lp_2787 or lp_3237

2. 6,7-dimethyl-8-ribityllumazine synthase, EC 2.5.1.78
   5-amino-6-(D-ribitylamino)uracil + 1-deoxy-L-glycero-tetrulose 4-phosphate → 6,7-dimethyl-8-(1-D-ribityl)lumazine + H+ + phosphate + 2 H2O  (system)
   Genes: lp_1438

3. riboflavine synthetase;riboflavin synthase;riboflaving synthase, EC 2.5.1.9
   2 6,7-dimethyl-8-(1-D-ribityl)lumazine + H+ → 5-amino-6-(D-ribitylamino)uracil + riboflavin  (system)
   Genes: lp_1436

4. riboflavin kinase, EC 2.7.1.26
   ATP + riboflavin → ADP + FMN + H+  (system)
   Genes: lp_0850 or lp_2031 or lp_3078

5. FAD synthetase;FMN adenylyltransferase, EC 2.7.7.2
   ATP + FMN + H+ → FAD + diphosphate  (system)
   Genes: lp_0850 or lp_2031 or lp_3078

6. GTP cyclohydrolase II, EC 3.5.4.25
   GTP + 3 H2O → 2,5-diamino-6-(5-phospho-D-ribosylamino)pyrimidin-4(3H)-one + formate + diphosphate + 2 H+  (system)
   Genes: lp_1437

Subsystem: flavin biosynthesis I (bacteria and plants)